Fatty acid synthesis in an organism or community that the file does not name
Subsystem of lane122s000516_shovill (franciscozorrilla/soil_auxo), a genome-scale metabolic model of an organism or community that the file does not name. It holds 4 reactions and 10 genes.
The model file names no subsystems; reactions are grouped by the subsystem or pathway that their identifiers have in BiGG, VMH, KEGG or MetaCyc, so a group may be only a fragment of its pathway.

- Dodecanoyl-ACP (n-C12:0ACP) + 2 H+ + Malonyl-[acyl-carrier protein] + NADPH → Acyl carrier protein + CO2 + H2O + NADP+ + Cis-tetradec-7-enoyl-[acyl-carrier protein] (n-C14:1) in the cytosol. Fatty acid biosynthesis (n-C14:1), encoded by (contig00007_101 and contig00007_36) or (contig00007_36 and contig00010_19).
- Acetyl-CoA + 23 H+ + 8 Malonyl CoA + 16 NADPH → 8 CO2 + 9 CoA + 7 H2O + 16 NADP+ + Octadecanoate (n-C18:0) in the cytosol. B-ketoacyl synthetase (octadecanoate) (EC 2.3.1.41), encoded by (contig00001_344 and contig00001_345 and contig00003_75 and contig00004_111 and contig00006_212) or (contig00001_344 and contig00001_345 and contig00004_111 and contig00004_112 and contig00004_83).
- Acetyl-CoA + 22 H+ + 8 Malonyl CoA + 15 NADPH → 8 CO2 + 9 CoA + 7 H2O + 15 NADP+ + Octadecenoate (n-C18:1) in the cytosol. B-ketoacyl synthetase (n-C18:1), encoded by (contig00001_344 and contig00001_345 and contig00003_75 and contig00004_111 and contig00006_212) or (contig00001_344 and contig00001_345 and contig00004_111 and contig00004_112 and contig00004_83).
- Acetyl-CoA + 19 H+ + 7 Malonyl CoA + 13 NADPH → 7 CO2 + 8 CoA + 6 H2O + Hexadecenoate (n-C16:1) + 13 NADP+ in the cytosol. B-ketoacyl synthetase (n-C16:1), encoded by (contig00001_344 and contig00001_345 and contig00003_75 and contig00004_111 and contig00006_212) or (contig00001_344 and contig00001_345 and contig00004_111 and contig00004_112 and contig00004_83).

Genes: contig00007_101, contig00007_36, contig00010_19, contig00001_344, contig00001_345, contig00003_75, contig00004_111, contig00006_212, contig00004_112, contig00004_83